# Pyruvate metabolism - Sphingopyxis sp. EG6
KEGG pathway speg00620
Organism: Sphingopyxis sp. EG6 (Prokaryotes > Bacteria > Alphaproteobacteria > Sphingopyxis)
Derived from the reference map by orthology, which does not show that the pathway is active here.
Only part of this genome's gene assignments is listed here.
Class: Metabolism > Carbohydrate metabolism

Pyruvate oxidation, pyruvate => acetyl-CoA (module M00307, complete in this genome):
1) Pyruvate + Thiamin diphosphate => 2-(alpha-Hydroxyethyl)thiamine diphosphate. Pyruvate + Thiamin diphosphate <=> 2-(alpha-Hydroxyethyl)thiamine diphosphate + CO2 (R00014, EC 1.2.4.1). Catalysed by pyruvate dehydrogenase E1 component subunit alpha: SPYCW_1168; pyruvate dehydrogenase E1 component subunit beta: pdhB (SPYCW_1169).
2) 2-(alpha-Hydroxyethyl)thiamine diphosphate + Enzyme N6-(lipoyl)lysine <=> [Dihydrolipoyllysine-residue acetyltransferase] S-acetyldihydrolipoyllysine + Thiamin diphosphate (R03270, EC 1.2.4.1). Catalysed by pyruvate dehydrogenase E1 component subunit alpha: SPYCW_1168; pyruvate dehydrogenase E1 component subunit beta: pdhB.
3) [Dihydrolipoyllysine-residue acetyltransferase] S-acetyldihydrolipoyllysine <=> Acetyl-CoA + Enzyme N6-(dihydrolipoyl)lysine. Acetyl-CoA + Enzyme N6-(dihydrolipoyl)lysine <=> CoA + [Dihydrolipoyllysine-residue acetyltransferase] S-acetyldihydrolipoyllysine (R02569, EC 2.3.1.12). Catalysed by pyruvate dehydrogenase E2 component (dihydrolipoyllysine-residue acetyltransferase): SPYCW_1768.
* Alternative to steps 1-3: Pyruvate => Acetyl-CoA. Pyruvate + CoA + NAD+ <=> Acetyl-CoA + CO2 + NADH + H+ (R00209, EC 1.2.1.104). Catalysed by pyruvate dehydrogenase E1 component subunit alpha: SPYCW_1168; pyruvate dehydrogenase E1 component subunit beta: pdhB; dihydrolipoyl dehydrogenase: SPYCW_0479; pyruvate dehydrogenase E2 component (dihydrolipoyllysine-residue acetyltransferase): SPYCW_1768. Alternatively: 2 Reduced ferredoxin + Acetyl-CoA + CO2 + 2 H+ <=> 2 Oxidized ferredoxin + Pyruvate + CoA (R01196, EC 1.2.7.11). Catalysed by 2-oxoglutarate/2-oxoacid ferredoxin oxidoreductase subunit alpha: SPYCW_1625; 2-oxoglutarate/2-oxoacid ferredoxin oxidoreductase subunit beta: SPYCW_1624.
4) Enzyme N6-(dihydrolipoyl)lysine <=> Enzyme N6-(lipoyl)lysine. Enzyme N6-(dihydrolipoyl)lysine + NAD+ <=> Enzyme N6-(lipoyl)lysine + NADH + H+ (R07618, EC 1.8.1.4). Catalysed by dihydrolipoyl dehydrogenase: SPYCW_0479.

CAM (Crassulacean acid metabolism), dark (module M00168, complete in this genome):
1) Phosphoenolpyruvate + CO2 => Oxaloacetate. Orthophosphate + Oxaloacetate <=> H2O + Phosphoenolpyruvate + CO2 (R00345, EC 4.1.1.31). Catalysed by phosphoenolpyruvate carboxylase: SPYCW_3092.
2) Oxaloacetate <=> (S)-Malate. (S)-Malate + NAD+ <=> Oxaloacetate + NADH + H+ (R00342, EC 1.1.1.37). Catalysed by malate dehydrogenase: SPYCW_0474.

CAM (Crassulacean acid metabolism), light (module M00169, complete in this genome):
1) (S)-Malate <=> Pyruvate + CO2. (S)-Malate + NADP+ <=> Pyruvate + CO2 + NADPH + H+ (R00216, EC 1.1.1.40). Catalysed by malate dehydrogenase (oxaloacetate-decarboxylating)(NADP+): SPYCW_3290.
2) Pyruvate <=> Phosphoenolpyruvate. ATP + Pyruvate + Orthophosphate <=> AMP + Phosphoenolpyruvate + Diphosphate (R00206, EC 2.7.9.1). Catalysed by pyruvate, orthophosphate dikinase: SPYCW_1919.

Further reactions:
* Phosphoenolpyruvate => Pyruvate. ATP + Pyruvate <=> ADP + Phosphoenolpyruvate (R00200, EC 2.7.1.40). Catalysed by pyruvate kinase: SPYCW_0621.
* Acetate <=> Acetyl adenylate. ATP + Acetate <=> Diphosphate + Acetyl adenylate (R00316, EC 6.2.1.1). Catalysed by acetyl-CoA synthetase: SPYCW_2578.
* Acetyl adenylate <=> Acetyl-CoA. Acetyl adenylate + CoA <=> AMP + Acetyl-CoA (R00236, EC 6.2.1.1). Catalysed by acetyl-CoA synthetase: SPYCW_2578.
* Acetyl-CoA => Acetoacetyl-CoA. 2 Acetyl-CoA <=> CoA + Acetoacetyl-CoA (R00238, EC 2.3.1.9). Catalysed by acetyl-CoA C-acetyltransferase: fadB (SPYCW_0196), SPYCW_0206, SPYCW_1121, SPYCW_1719, SPYCW_1754, SPYCW_2167, SPYCW_2168, SPYCW_2576, SPYCW_3180.
* Acetyl-CoA => (S)-Malate. (S)-Malate + CoA <=> Acetyl-CoA + H2O + Glyoxylate (R00472, EC 2.3.3.9). Catalysed by malate synthase: glcB (SPYCW_2258).
* Acetyl-CoA => Malonyl-CoA. ATP + Acetyl-CoA + HCO3- <=> ADP + Orthophosphate + Malonyl-CoA (R00742, EC 6.4.1.2). Catalysed by acetyl-CoA carboxylase, biotin carboxylase subunit: accC (SPYCW_2132); acetyl-CoA carboxylase carboxyl transferase subunit beta: SPYCW_1562; acetyl-CoA carboxylase biotin carboxyl carrier protein: SPYCW_2131.
* Acetyl-CoA => alpha-Isopropylmalate. alpha-Isopropylmalate + CoA <=> Acetyl-CoA + 3-Methyl-2-oxobutanoic acid + H2O (R01213, EC 2.3.3.13). Catalysed by 2-isopropylmalate synthase: SPYCW_0963.
* Oxaloacetate <=> Phosphoenolpyruvate. ATP + Oxaloacetate <=> ADP + Phosphoenolpyruvate + CO2 (R00341, EC 4.1.1.49). Catalysed by phosphoenolpyruvate carboxykinase (ATP): SPYCW_2847.
* Phosphoenolpyruvate => Pyruvate. Nucleoside triphosphate + Pyruvate <=> NDP + Phosphoenolpyruvate (R02320, EC 2.7.1.40). Catalysed by pyruvate kinase: SPYCW_0621.
* (S)-Malate <=> Fumarate. (S)-Malate <=> Fumarate + H2O (R01082, EC 4.2.1.2). Catalysed by fumarate hydratase, class I: fumA (SPYCW_2770); fumarate hydratase, class II: fumC (SPYCW_0156).
* (S)-Lactate => Pyruvate. (S)-Lactate + 2 Ferricytochrome c <=> Pyruvate + 2 Ferrocytochrome c + 2 H+ (R00196, EC 1.1.2.3). Catalysed by L-lactate dehydrogenase (cytochrome): SPYCW_2634.
* Acetaldehyde <=> Acetyl-CoA. Acetaldehyde + CoA + NAD+ <=> Acetyl-CoA + NADH + H+ (R00228, EC 1.2.1.10). Catalysed by acetaldehyde dehydrogenase: carF (SPYCW_2514).
* Acetaldehyde <=> Acetate. Acetaldehyde + NAD+ + H2O <=> Acetate + NADH + H+ (R00710, EC 1.2.1.3). Catalysed by aldehyde dehydrogenase (NAD+): SPYCW_3079.
* Ethanol <=> Acetaldehyde. Ethanol + NAD+ <=> Acetaldehyde + NADH + H+ (R00754, EC 1.1.1.1). Catalysed by alcohol dehydrogenase: SPYCW_0748; S-(hydroxymethyl)glutathione dehydrogenase / alcohol dehydrogenase: adhC2 (SPYCW_2607), SPYCW_3100.
* (R)-S-Lactoylglutathione <=> Methylglyoxal. (R)-S-Lactoylglutathione <=> Glutathione + Methylglyoxal (R02530, EC 4.4.1.5). Catalysed by lactoylglutathione lyase: gloA (SPYCW_0818).

Modules complete in this genome:
* CAM (Crassulacean acid metabolism), dark (M00168)
* Pyruvate oxidation, pyruvate => acetyl-CoA (M00307)
* CAM (Crassulacean acid metabolism), light (M00169)
